Virion - Bacteriophage lambda - Salmonella enterica subsp. enterica serovar Typhimurium 798
KEGG pathway sef03258
Organism: Salmonella enterica subsp. enterica serovar Typhimurium 798 (Prokaryotes > Bacteria > Enterobacteria > Salmonella)
The steps and any description are KEGG's general ones. This genome's genes are matched to them by orthology.
Class: Genetic Information Processing > Information processing in viruses

Genes:
UMN798_2801: putative bacteriophage protein [K26975]
UMN798_2800: putative bacteriophage protein [K26976]
